One subsystem of 1316413.3 (emmamglass/Bacterial_Pathogens_GENRE_Database), a genome-scale metabolic model of Streptococcus salivarius: 9 reactions and 7 genes.
The model file names no subsystems; reactions are grouped by the subsystem or pathway that their identifiers have in BiGG, VMH, KEGG or MetaCyc, so a group may be only a fragment of its pathway.
The model names genes by KEGG entries, such as stf:Ssal_00176. These are probably homologs, not this organism's own genes.

reaction | equation | compartment | EC | gene rule | PMID
1.1.1.8-RXN | Glycerol-3-phosphate + NAD <-> NADH + H+ + Glycerone-phosphate | cytosol | 1.1.1.8, 1.1.1.94 | stf:Ssal_00176 | -
Glycerol-3-Phosphate Dehydrogenase (Nad(P)+)-(Nadp) | NADP + Glycerol-3-phosphate <-> NADPH + H+ + Glycerone-phosphate | cytosol | 1.1.1.94 | stf:Ssal_00176 | -
CTP:phosphatidate cytidyltransferase | CTP + 1,2-diacyl-sn-glycerol 3-phosphate <-> CDP-diacylglycerol + PPi | cytosol | 2.7.7.41 | ssah:HSISS4_00150 | -
CDPdiacylglycerol:sn-glycerol-3-phosphate 3-phosphatidyltransferase | Glycerol-3-phosphate + CDP-diacylglycerol <-> CMP + H+ + Phosphatidylglycerophosphate | cytosol | 2.7.8.5 | hru:Halru_2656 | -
Phosphatidylglycerophosphate phosphohydrolase | Phosphatidylglycerophosphate + H2O <-> Phosphate + Phosphatidylglycerol | cytosol | 3.1.3.27 | spya:A20_1608c | -
cardiolipin synthase | 2 Phosphatidylglycerol <-> Cardiolipin + Glycerol | cytosol | 2.7.8.- | ssah:HSISS4_01157 or ssah:HSISS4_01155 | -
Phsophatidyl-L-serine carboxy-lyase | ps_BS + H+ <-> Phosphatidylethanolamine + CO2 | cytosol | 4.1.1.65 | lbj:LBJ_1632 | -
CTP:sn-glycerol-3-phosphate cytidylyltransferase | CTP + Glycerol-3-phosphate <-> CDPglycerol + PPi | cytosol | 2.7.7.39 | - | -
2,3-bis-(O-phytanyl)-sn-glycerol 1-phosphate:acceptor oxidoreductase | (2S)-2,3-bis{[(3R,7R,11R)-3,7,11,15-tetramethylhexadecyl]oxy}propyl phosphate + A <-> 2,3-Bis-O-(geranylgeranyl)glycerol 1-phosphate + AH2 | cytosol | 1.3.99.34 | - | -

Genes: spya:A20_1608c, stf:Ssal_00176, ssah:HSISS4_01157, ssah:HSISS4_01155, ssah:HSISS4_00150, hru:Halru_2656, lbj:LBJ_1632

Subsystem: Glycerophospholipid metabolism